483.52 (emmamglass/Bacterial_Pathogens_GENRE_Database): Terpenoid backbone biosynthesis
Organism: Neisseria cinerea
11 reactions and 10 genes.
The model file names no subsystems; reactions are grouped by the subsystem or pathway that their identifiers have in BiGG, VMH, KEGG or MetaCyc, so a group may be only a fragment of its pathway.
Gene identifiers with a prefix, such as ncz:NCTC10294_00823, appear to be sequence matches in KEGG and can belong to other species.

1. (E)-4-hydroxy-3-methylbut-2-en-1-yl-diphosphate:oxidized ferredoxin (rxn32619_c), EC 1.17.7.1
   2-C-methyl-D-erythritol2-4-cyclodiphosphate + 2 H+ + 2 Reducedferredoxin <=> H2O + 1-Hydroxy-2-methyl-2-butenyl 4-diphosphate + 2 Oxidizedferredoxin  (cytosol)
   Genes: ncz:NCTC10294_00823

2. (E)-4-hydroxy-3-methylbut-2-en-1-yl diphosphate reductase (rxn26481_c), EC 1.17.1.2
   1-Hydroxy-2-methyl-2-butenyl 4-diphosphate + NADH + H+ => DMAPP + H2O + NAD  (cytosol)
   Genes: ncz:NCTC10294_00112 or sth:STH1670

3. (2E,6E)-farnesyl diphosphate synthetase (rxn38135_c), EC 2.5.1.1
   Isopentenyldiphosphate + DMAPP => PPi + H+ + Geranyldiphosphate  (cytosol)
   Genes: ncz:NCTC10294_01514

4. (2E,6E)-farnesyl diphosphate synthase (rxn38104_c), EC 2.5.1.10
   Geranyldiphosphate + Isopentenyldiphosphate => PPi + H+ + Farnesyldiphosphate  (cytosol)
   Genes: ncz:NCTC10294_01514

5. (2E,6E)-Farnesyl-Diphosphate:Isopentenyl-Diphosphate Farnesyltranstransferase (Adding 5 Isopentenyl Units) (rxn09037_c), EC 2.5.1.90
   Farnesyldiphosphate + 5 Isopentenyldiphosphate => Farnesylfarnesylgeraniol + 5 PPi + 5 H+  (cytosol)
   Genes: ncz:NCTC10294_00039

6. (E)-4-hydroxy-3-methylbut-2-en-1-yl diphosphate reductase (rxn19956_c), EC 1.17.1.2
   NADPH + H+ + 1-Hydroxy-2-methyl-2-butenyl 4-diphosphate => NADP + Isopentenyldiphosphate + H2O  (cytosol)
   Genes: ncz:NCTC10294_00112 or sth:STH1670

7. Di-Trans,Poly-Cis-Decaprenyl-Diphosphate:Isopentenyl-Diphosphate (rxn32376_c), EC 2.5.1.31
   trans,trans,cis-Geranylgeranyl diphosphate + 7 Isopentenyldiphosphate => 7 PPi + 7 H+ + Bactoprenyl diphosphate  (cytosol)
   Genes: nme:NMB0186

8. 2-C-methyl-D-erythritol 2,4-cyclodiphosphate synthase (rxn28646_c), EC 4.6.1.12
   CMP + 2-C-methyl-D-erythritol2-4-cyclodiphosphate => 2-phospho-4--cytidine5-diphospho-2-C-methyl-D-erythritol  (cytosol)
   Genes: ncz:NCTC10294_00989

9. Cdp-Me Kinase (rxn27525_c), EC 2.7.1.148
   4--cytidine5-diphospho-2-C-methyl-D-erythritol + ATP <=> ADP + H+ + 2-phospho-4--cytidine5-diphospho-2-C-methyl-D-erythritol  (cytosol)
   Genes: ncz:NCTC10294_00920

10. 1-Deoxy-D-xylulose-5-phosphate isomeroreductase (rxn19646_c), EC 1.1.1.267
   NADP + 2-C-methyl-D-erythritol4-phosphate <=> NADPH + H+ + 1-deoxy-D-xylulose5-phosphate  (cytosol)
   Genes: ncz:NCTC10294_01701

11. CAAX protease (rxn16686_c), EC 3.4.22.-, 3.4.24.84
   S-Farnesyl protein + H2O <=> Peptide + Protein C-terminal S-farnesyl-L-cysteine  (cytosol)
   Genes: pyn:PNA2_1717